One subsystem of Lactobacillus plantarum strain Nizo2484 (Tjmoutinho/Lactobacillus), a genome-scale metabolic model of Lactiplantibacillus plantarum: 9 reactions and 22 genes.
The model file names no subsystems; reactions are grouped by the subsystem or pathway that their identifiers have in BiGG, VMH, KEGG or MetaCyc, so a group may be only a fragment of its pathway.

1. (R)-Lactate:ferricytochrome-c 2-oxidoreductase, EC 1.1.2.4
   2 Cytochrome c3+ + D-Lactate ⇌ Pyruvate + 2 H+ + 2 Cytochrome c2+  (cytosol)
   Genes: 1590_._203_._peg_._2123 or 1590_._203_._peg_._72

2. Pyruvate:oxygen 2-oxidoreductase (phosphorylating), EC 1.2.3.3
   O2 + Phosphate + Pyruvate + H+ → CO2 + H2O2 + Acetylphosphate  (cytosol)
   Genes: 1590_._203_._peg_._1584 or 1590_._203_._peg_._1585 or 1590_._203_._peg_._1587 or 1590_._203_._peg_._2142 or 1590_._203_._peg_._2144 or 1590_._203_._peg_._3097

3. ATP:pyruvate,water phosphotransferase, EC 2.7.9.2
   H2O + ATP + Pyruvate → Phosphate + AMP + Phosphoenolpyruvate + 3 H+  (cytosol)
   Genes: 1590_._203_._peg_._192

4. (R)-Lactate:NAD+ oxidoreductase, EC 1.1.1.28
   NAD + D-Lactate ⇌ NADH + Pyruvate + H+  (cytosol)
   Genes: (1590_._203_._peg_._2123 or 1590_._203_._peg_._72) or (1590_._203_._peg_._2123 or 1590_._203_._peg_._72)

5. (S)-Lactate:ferricytochrome-c 2-oxidoreductase, EC 1.1.2.3
   2 Cytochrome c3+ + L-Lactate ⇌ Pyruvate + 2 H+ + 2 Cytochrome c2+  (cytosol)
   Genes: 1590_._203_._peg_._1102 or 1590_._203_._peg_._1741 or 1590_._203_._peg_._1742 or 1590_._203_._peg_._1860 or 1590_._203_._peg_._1929 or 1590_._203_._peg_._2662

6. Acetyl-CoA:formate C-acetyltransferase, EC 2.3.1.54
   Acetyl-CoA + Formate ⇌ CoA + Pyruvate  (cytosol)
   Genes: (1590_._203_._peg_._1382 or 1590_._203_._peg_._3122) or (1590_._203_._peg_._1383 or 1590_._203_._peg_._3124)

7. oxaloacetate carboxy-lyase (pyruvate-forming), EC 1.1.1.38, 1.1.1.40, 4.1.1.112
   Oxaloacetate + H+ → CO2 + Pyruvate  (cytosol)
   Genes: 1590_._203_._peg_._347

8. (S)-malate:NAD+ oxidoreductase (decarboxylating), EC 1.1.1.38, 1.1.1.39
   NAD + L-Malate → NADH + CO2 + Pyruvate  (cytosol)
   Genes: 1590_._203_._peg_._771

9. (S)-Malate:NADP+ oxidoreductase(oxaloacetate-decarboxylating), EC 1.1.1.40
   NADP + L-Malate → NADPH + CO2 + Pyruvate  (cytosol)
   Genes: 1590_._203_._peg_._1926

Genes: 1590_._203_._peg_._1584, 1590_._203_._peg_._1585, 1590_._203_._peg_._1587, 1590_._203_._peg_._2142, 1590_._203_._peg_._2144, 1590_._203_._peg_._3097, 1590_._203_._peg_._2123, 1590_._203_._peg_._72, 1590_._203_._peg_._192, 1590_._203_._peg_._347, 1590_._203_._peg_._1102, 1590_._203_._peg_._1741, 1590_._203_._peg_._1742, 1590_._203_._peg_._1860, 1590_._203_._peg_._1929, 1590_._203_._peg_._2662, 1590_._203_._peg_._771, 1590_._203_._peg_._1926, 1590_._203_._peg_._1382, 1590_._203_._peg_._3122, 1590_._203_._peg_._1383, 1590_._203_._peg_._3124

Subsystem: Pyruvate metabolism